Steroid hormone biosynthesis in Xanthomonas campestris pv. campestris (strain 8004)
Subsystem of Path2Models BMID000000141942, a genome-scale metabolic model of Xanthomonas campestris pv. campestris (strain 8004). It holds 2 reactions and 2 genes.
The model assigns no subsystems; reactions are grouped by the KEGG pathway of their KEGG reaction, so a group may be only a fragment of its pathway. Arrows are two-way because the pipeline did not curate directions.

1. Androsterone:NADP+ oxidoreductase, EC 1.1.1.209, 1.1.1.213, 1.1.1.50
   H(+) + 5alpha-androstane-3,17-dione + NADPH ⇌ NADP(+) + androsterone  (intracellular)
   Genes: MetaCyc_GCQG_361_MONOMER

2. Testosterone:NADP+ 17-oxidoreductase, EC 1.1.1.239, 1.1.1.51, 1.1.1.62, 1.1.1.63, 1.1.1.64
   H(+) + androstenedione + NADPH ⇌ testosterone + NADP(+)  (intracellular)
   Genes: MetaCyc_GCQG_3731_MONOMER